One subsystem of LF82 (PaulineGHG/aucomana), a genome-scale metabolic model of an organism or community that the file does not name: 5 reactions and 11 genes.

1. Transketolase 1
   D-sedoheptulose 7-phosphate + D-glyceraldehyde 3-phosphate <-> D-ribose 5-phosphate + D-xylulose 5-phosphate  (cytosol)
   Genes: (LF82_2271) or (LF82_586) or (LF82_2270) or (LF82_2271 and LF82_586)

2. ribose-5-phosphate isomerase A
   D-ribose 5-phosphate <-> D-ribulose 5-phosphate  (cytosol)
   Genes: (LF82_1922) or (LF82_776 and LF82_1923)

3. ribulose-phosphate 3-epimerase
   D-ribulose 5-phosphate <-> D-xylulose 5-phosphate  (cytosol)
   Genes: (LF82_1920) or (LF82_321)

4. Transketolase 2
   D-erythrose 4-phosphate + D-xylulose 5-phosphate <-> β-D-fructofuranose 6-phosphate + D-glyceraldehyde 3-phosphate  (cytosol)
   Genes: (LF82_2271 and LF82_586) or (LF82_2270) or (LF82_2271) or (LF82_586)

5. Transaldolase B
   D-sedoheptulose 7-phosphate + D-glyceraldehyde 3-phosphate <-> β-D-fructofuranose 6-phosphate + D-erythrose 4-phosphate  (cytosol)
   Genes: (LF82_2215) or (LF82_2216) or (LF82_0752)

Subsystem: pentose phosphate pathway (non-oxidative branch)